A KEGG organism pathway
Organism: Brucella abortus A13334 (Prokaryotes > Bacteria > Alphaproteobacteria > Brucella)
Projected from a reference pathway through KEGG orthologs, so not all of it need apply to this organism.

## Reactions
* L-Aspartate => 4-Phospho-L-aspartate. ATP + L-Aspartate <=> ADP + 4-Phospho-L-aspartate (R00480, EC 2.7.2.4). Catalysed by aspartate kinase: BAA13334_I01004.
* Sulfate => Adenylyl sulfate. ATP + Sulfate <=> Diphosphate + Adenylyl sulfate (R00529, EC 2.7.7.4). Catalysed by bifunctional enzyme CysN/CysC: BAA13334_I00157; sulfate adenylyltransferase subunit 2: BAA13334_I00158.
* Pyruvate + L-Aspartate 4-semialdehyde => (2S,4S)-4-Hydroxy-2,3,4,5-tetrahydrodipicolinate. L-Aspartate 4-semialdehyde + Pyruvate <=> (2S,4S)-4-Hydroxy-2,3,4,5-tetrahydrodipicolinate + H2O (R10147, EC 4.3.3.7). Catalysed by 4-hydroxy-tetrahydrodipicolinate synthase: BAA13334_I02926, BAA13334_II01497.
* (2S,4S)-4-Hydroxy-2,3,4,5-tetrahydrodipicolinate => 2,3,4,5-Tetrahydrodipicolinate. 2,3,4,5-Tetrahydrodipicolinate + NAD+ + H2O <=> (2S,4S)-4-Hydroxy-2,3,4,5-tetrahydrodipicolinate + NADH + H+ (R04198, EC 1.17.1.8). Catalysed by 4-hydroxy-tetrahydrodipicolinate reductase: BAA13334_II01791.
* (2S,4S)-4-Hydroxy-2,3,4,5-tetrahydrodipicolinate => 2,3,4,5-Tetrahydrodipicolinate. 2,3,4,5-Tetrahydrodipicolinate + NADP+ + H2O <=> (2S,4S)-4-Hydroxy-2,3,4,5-tetrahydrodipicolinate + NADPH + H+ (R04199, EC 1.17.1.8). Catalysed by 4-hydroxy-tetrahydrodipicolinate reductase: BAA13334_II01791.

## Other genes on the map
* BAA13334_II00792: aspartate-semialdehyde dehydrogenase [K00133; EC 1.2.1.11]

This pathway is Monobactam biosynthesis - Brucella abortus A13334.
KEGG pathway baa00261
Class: Metabolism > Biosynthesis of other secondary metabolites

Monobactams are beta-lactam antibiotics containing a monocyclic beta-lactam nucleus, which is structurally different from penicillin and cephalosporin core structures with another fused ring. This diagram shows biosynthesis of nocardicin A, a naturally occurring monobactam, via the pentapeptide formed by condensation of L-4-hydroxyphenylglycine (L-pHPG), L-arginine and L-serine. Other naturally occurring monobactams are also shown but the biosynthetic pathway is not yet fully characterized. Sulfazecin and other 3-aminomonobactamic acid derivatives are derived from serine or threonine, and tabtoxinine-beta-lactam is a phytotoxin. Aztreonam, a synthetic monobactam originally isolated as SQ 26,180 from Chromobacterium violaceum, is the first clinically used monobactam.
